A KEGG organism pathway
Organism: Tolypothrix sp. PCC 7601 (Prokaryotes > Bacteria > Cyanobacteriota > Tolypothrix)
Projected from a reference pathway through KEGG orthologs, so not all of it need apply to this organism.
Only part of this genome's gene assignments is listed here.

Genes
- HG267_00385: Hsp20/alpha crystallin family protein [K13993]
- HG267_34305: Hsp20/alpha crystallin family protein [K13993]

This pathway is Protein processing in endoplasmic reticulum - Tolypothrix sp. PCC 7601.
KEGG pathway toi04141
Class: Genetic Information Processing > Folding, sorting and degradation
